ModelSeed_model_Methylomonas_koyamae (xinlia/BuildGEM): Glycolysis / Gluconeogenesis
Organism: Methylomonas koyamae
17 reactions and 19 genes.
The model file names no subsystems; reactions are grouped by the subsystem or pathway that their identifiers have in BiGG, VMH, KEGG or MetaCyc, so a group may be only a fragment of its pathway.

1. D-Glyceraldehyde-3-phosphate:NAD+ oxidoreductase(phosphorylating), EC 1.2.1.12, 1.2.1.59
   NAD + Phosphate + Glyceraldehyde3-phosphate <=> NADH + H+ + 1,3-Bisphospho-D-glycerate  (cytosol)
   Genes: MKFW12EY_RS18115 and MKFW12EY_RS15255

2. ATP:3-phospho-D-glycerate 1-phosphotransferase, EC 2.7.2.3
   ATP + 3-Phosphoglycerate <=> ADP + 1,3-Bisphospho-D-glycerate  (cytosol)
   Genes: MKFW12EY_RS03950

3. D-glyceraldehyde-3-phosphate aldose-ketose-isomerase, EC 5.3.1.1
   Glyceraldehyde3-phosphate <=> Glycerone-phosphate  (cytosol)
   Genes: MKFW12EY_RS04840

4. ATP:beta-D-glucose 6-phosphotransferase, EC 2.7.1.2, 2.7.1.1
   ATP + beta-D-Glucose <=> ADP + H+ + beta-D-Glucose 6-phosphate  (cytosol)
   Genes: MKFW12EY_RS18745

5. beta-D-Glucose 6-phosphate ketol-isomerase, EC 5.3.1.9
   beta-D-Glucose 6-phosphate <=> D-fructose-6-phosphate  (cytosol)
   Genes: MKFW12EY_RS19525

6. D-glucose-6-phosphate aldose-ketose-isomerase, EC 5.3.1.9
   D-glucose-6-phosphate <=> D-fructose-6-phosphate  (cytosol)
   Genes: MKFW12EY_RS19525

7. alpha-D-Glucose 6-phosphate ketol-isomerase, EC 5.3.1.9, 5.1.3.15
   D-glucose-6-phosphate <=> beta-D-Glucose 6-phosphate  (cytosol)
   Genes: MKFW12EY_RS19525

8. Ethanol:NAD+ oxidoreductase, EC 1.1.1.71, 1.1.1.1
   NAD + Ethanol <=> NADH + H+ + Acetaldehyde  (cytosol)
   Genes: MKFW12EY_RS01040 and MKFW12EY_RS00640 and MKFW12EY_RS07925

9. 2-Phospho-D-glycerate 2,3-phosphomutase, EC 5.4.2.11, 5.4.2.1, 5.4.2.12
   3-Phosphoglycerate => 2-Phospho-D-glycerate  (cytosol)

10. 2-phospho-D-glycerate hydro-lyase (phosphoenolpyruvate-forming), EC 4.2.1.11
   2-Phospho-D-glycerate <=> H2O + Phosphoenolpyruvate  (cytosol)
   Genes: MKFW12EY_RS04200

11. ATP:pyruvate 2-O-phosphotransferase, EC 2.7.1.40
   ADP + Phosphoenolpyruvate + H+ => ATP + Pyruvate  (cytosol)
   Genes: MKFW12EY_RS15250

12. pyruvate:thiamin diphosphate acetaldehydetransferase (decarboxylating), EC 2.2.1.6, 1.2.4.1, 4.1.1.1
   Pyruvate + TPP + H+ => CO2 + 2-Hydroxyethyl-ThPP  (cytosol)
   Genes: MKFW12EY_RS06320 or (MKFW12EY_RS16690 and MKFW12EY_RS16685) or MKFW12EY_RS19805

13. 2-(alpha-Hydroxyethyl)thiamine diphosphate:lipoamide, EC 1.2.4.1
   Lipoamide + 2-Hydroxyethyl-ThPP => TPP + S-Acetyldihydrolipoamide  (cytosol)
   Genes: MKFW12EY_RS19805

14. acetyl-CoA:enzyme N6-(dihydrolipoyl)lysine S-acetyltransferase, EC 2.3.1.12
   CoA + S-Acetyldihydrolipoamide => Acetyl-CoA + Dihydrolipoamide  (cytosol)
   Genes: MKFW12EY_RS19800

15. rxn00544, EC 4.1.1.1
   2-Hydroxyethyl-ThPP => TPP + Acetaldehyde  (cytosol)
   Genes: MKFW12EY_RS06320

16. glycogen synthase (ADPGlc), EC 2.4.1.21
   ADPglucose + glycogen(n-1) <=> ADP + Glycogen  (cytosol)
   Genes: MKFW12EY_RS03900

17. alpha-D-Glucose 1-phosphate 1,6-phosphomutase, EC 5.4.2.2, 5.4.2.5
   Glucose-1-phosphate <=> D-glucose-6-phosphate  (cytosol)
   Genes: MKFW12EY_RS03195 and MKFW12EY_RS21350